Nicotinate and nicotinamide metabolism - Fusobacterium animalis 4_8
KEGG pathway fus00760
Organism: Fusobacterium animalis 4_8 (Prokaryotes > Bacteria > Fusobacteriota > Fusobacterium)
Derived from the reference map by orthology, which does not show that the pathway is active here.
Only part of this genome's gene assignments is listed here.
Class: Metabolism > Metabolism of cofactors and vitamins

Reactions:
- Nicotinate D-ribonucleoside <=> Nicotinate. Nicotinate D-ribonucleoside + Orthophosphate <=> Nicotinate + alpha-D-Ribose 1-phosphate + H+ (R02295, EC 2.4.2.1). Catalysed by purine-nucleoside phosphorylase: HMPREF0409_01225.
- Nicotinamide-beta-riboside <=> Nicotinamide. Nicotinamide-beta-riboside + Orthophosphate <=> Nicotinamide + alpha-D-Ribose 1-phosphate (R02294, EC 2.4.2.1). Catalysed by purine-nucleoside phosphorylase: HMPREF0409_01225.
